A KEGG organism pathway
Organism: Acetilactobacillus jinshanensis (Prokaryotes > Bacteria > Bacilli > Acetilactobacillus)
Projected from a reference pathway through KEGG orthologs, so not all of it need apply to this organism.

[Reaction sequence 1]
(1) Pantothenate => D-4'-Phosphopantothenate. ATP + Pantothenate <=> ADP + D-4'-Phosphopantothenate (R03018, EC 2.7.1.33). Catalysed by type I pantothenate kinase: ELX58_01155.
(2) D-4'-Phosphopantothenate => (R)-4'-Phosphopantothenoyl-L-cysteine. CTP + D-4'-Phosphopantothenate + L-Cysteine <=> CMP + Diphosphate + (R)-4'-Phosphopantothenoyl-L-cysteine (R04231, EC 6.3.2.5). Catalysed by phosphopantothenoylcysteine decarboxylase / phosphopantothenate---cysteine ligase: coaBC (ELX58_05670).
(3) (R)-4'-Phosphopantothenoyl-L-cysteine => Pantetheine 4'-phosphate. (R)-4'-Phosphopantothenoyl-L-cysteine <=> Pantetheine 4'-phosphate + CO2 (R03269, EC 4.1.1.36). Catalysed by phosphopantothenoylcysteine decarboxylase / phosphopantothenate---cysteine ligase: coaBC.
(4) Pantetheine 4'-phosphate => Dephospho-CoA. ATP + Pantetheine 4'-phosphate <=> Diphosphate + Dephospho-CoA (R03035, EC 2.7.7.3). Catalysed by pantetheine-phosphate adenylyltransferase: ELX58_01885.
(5) Dephospho-CoA => CoA. ATP + Dephospho-CoA <=> ADP + CoA (R00130, EC 2.7.1.24). Catalysed by dephospho-CoA kinase: ELX58_05945.

[Reaction sequence 2]
(1) Tetrahydrofolate => 5,10-Methylenetetrahydrofolate. 5,10-Methylenetetrahydrofolate + Glycine + H2O <=> Tetrahydrofolate + L-Serine (R00945, EC 2.1.2.1). Catalysed by glycine hydroxymethyltransferase: ELX58_05160.
(2) 5,10-Methylenetetrahydrofolate <=> 5,10-Methenyltetrahydrofolate. 5,10-Methylenetetrahydrofolate + NADP+ <=> 5,10-Methenyltetrahydrofolate + NADPH (R01220, EC 1.5.1.5). Catalysed by methylenetetrahydrofolate dehydrogenase (NADP+) / methenyltetrahydrofolate cyclohydrolase: ELX58_05165, ELX58_05710.
(3) 5,10-Methenyltetrahydrofolate <=> 10-Formyltetrahydrofolate. 5,10-Methenyltetrahydrofolate + H2O <=> 10-Formyltetrahydrofolate + H+ (R01655, EC 3.5.4.9). Catalysed by methylenetetrahydrofolate dehydrogenase (NADP+) / methenyltetrahydrofolate cyclohydrolase: ELX58_05165, ELX58_05710.
(4) 10-Formyltetrahydrofolate => Tetrahydrofolate. Tetrahydrofolate + Formate + ATP <=> ADP + Orthophosphate + 10-Formyltetrahydrofolate (R00943, EC 6.3.4.3). Catalysed by formate--tetrahydrofolate ligase: ELX58_00500.

[Reaction sequence 3 (genes listed for only part of it)]
(1) Malonyl-[acyl-carrier protein] => Malonyl-[acp] methyl ester. Reaction R09543. No gene is listed for this step.
(2) Malonyl-[acp] methyl ester => 3-Ketoglutaryl-[acp] methyl ester. Malonyl-[acp] methyl ester + Malonyl-[acyl-carrier protein] <=> 3-Ketoglutaryl-[acp] methyl ester + CO2 + Acyl-carrier protein (R10115, EC 2.3.1.179). Catalysed by 3-oxoacyl-[acyl-carrier-protein] synthase II: fabF (ELX58_00570).
(3) 3-Ketoglutaryl-[acp] methyl ester => 3-Hydroxyglutaryl-[acp] methyl ester. 3-Ketoglutaryl-[acp] methyl ester + NADPH + H+ <=> 3-Hydroxyglutaryl-[acp] methyl ester + NADP+ (R10116, EC 1.1.1.100). Catalysed by 3-oxoacyl-[acyl-carrier protein] reductase: ELX58_00520.
(4) 3-Hydroxyglutaryl-[acp] methyl ester => Enoylglutaryl-[acp] methyl ester. 3-Hydroxyglutaryl-[acp] methyl ester <=> Enoylglutaryl-[acp] methyl ester + H2O (R10117, EC 4.2.1.59). Catalysed by 3-hydroxyacyl-[acyl-carrier-protein] dehydratase: ELX58_00530, fabZ (ELX58_00565).
(5) Enoylglutaryl-[acp] methyl ester => Glutaryl-[acp] methyl ester. Enoylglutaryl-[acp] methyl ester + NADPH + H+ <=> Glutaryl-[acp] methyl ester + NADP+ (R10118, EC 1.3.1.10). Catalysed by enoyl-[acyl-carrier protein] reductase I: fabI (ELX58_00550).
(6) Glutaryl-[acp] methyl ester => 3-Ketopimeloyl-[acp] methyl ester. Glutaryl-[acp] methyl ester + Malonyl-[acyl-carrier protein] <=> 3-Ketopimeloyl-[acp] methyl ester + CO2 + Acyl-carrier protein (R10119, EC 2.3.1.179). Catalysed by 3-oxoacyl-[acyl-carrier-protein] synthase II: fabF.
(7) 3-Ketopimeloyl-[acp] methyl ester => 3-Hydroxypimeloyl-[acp] methyl ester. 3-Ketopimeloyl-[acp] methyl ester + NADPH + H+ <=> 3-Hydroxypimeloyl-[acp] methyl ester + NADP+ (R10120, EC 1.1.1.100). Catalysed by 3-oxoacyl-[acyl-carrier protein] reductase: ELX58_00520.
(8) 3-Hydroxypimeloyl-[acp] methyl ester => Enoylpimeloyl-[acp] methyl ester. 3-Hydroxypimeloyl-[acp] methyl ester <=> Enoylpimeloyl-[acp] methyl ester + H2O (R10121, EC 4.2.1.59). Catalysed by 3-hydroxyacyl-[acyl-carrier-protein] dehydratase: ELX58_00530, fabZ.
(9) Enoylpimeloyl-[acp] methyl ester => Pimeloyl-[acyl-carrier protein] methyl ester. Enoylpimeloyl-[acp] methyl ester + NADPH + H+ <=> Pimeloyl-[acyl-carrier protein] methyl ester + NADP+ (R10122, EC 1.3.1.10). Catalysed by enoyl-[acyl-carrier protein] reductase I: fabI.
(10) Pimeloyl-[acyl-carrier protein] methyl ester => Pimeloyl-[acyl-carrier protein]. Reaction R09725. No gene is listed for this step.

[Reaction sequence 4 (genes listed for only part of it)]
(1) IMP => N6-(1,2-Dicarboxyethyl)-AMP. GTP + IMP + L-Aspartate <=> GDP + Orthophosphate + N6-(1,2-Dicarboxyethyl)-AMP (R01135, EC 6.3.4.4). Catalysed by adenylosuccinate synthase: ELX58_05050.
(2) N6-(1,2-Dicarboxyethyl)-AMP => AMP. N6-(1,2-Dicarboxyethyl)-AMP <=> Fumarate + AMP (R01083, EC 4.3.2.2). Catalysed by adenylosuccinate lyase: purB (ELX58_05055).
(3) AMP => ADP. ATP + AMP <=> 2 ADP (R00127, EC 2.7.4.3). Catalysed by adenylate kinase: ELX58_01415.
(4) ADP => ATP. Reaction R00331. No gene is listed for this step.

[Reaction sequence 5 (genes listed for only part of it)]
(1) UMP <=> UDP. ATP + UMP <=> ADP + UDP (R00158, EC 2.7.4.22). Catalysed by uridylate kinase: ELX58_02010.
(2) UDP <=> UTP. Reaction R00156. No gene is listed for this step.
(3) UTP => CTP. ATP + UTP + Ammonia <=> ADP + Orthophosphate + CTP (R00571, EC 6.3.4.2). Catalysed by CTP synthase: ELX58_07215. Alternatively: ATP + UTP + L-Glutamine + H2O <=> ADP + Orthophosphate + CTP + L-Glutamate (R00573, EC 6.3.4.2). Catalysed by CTP synthase: ELX58_07215.
(4) CTP <=> CDP. Reaction R00570. No gene is listed for this step.

[Further reactions]
* L-Glutamate => L-Glutamyl-tRNA(Glu). tRNA(Glu) + L-Glutamate + ATP <=> L-Glutamyl-tRNA(Glu) + Diphosphate + AMP (R05578, EC 6.1.1.24). Catalysed by nondiscriminating glutamyl-tRNA synthetase: ELX58_07045.
* 5-Amino-6-(5'-phospho-D-ribitylamino)uracil => 5-Amino-6-(1-D-ribitylamino)uracil. 5-Amino-6-(5'-phospho-D-ribitylamino)uracil + H2O <=> 5-Amino-6-(1-D-ribitylamino)uracil + Orthophosphate (R07280, EC 3.1.3.104). Catalysed by 5-amino-6-(5-phospho-D-ribitylamino)uracil phosphatase: ELX58_05315.
* Riboflavin => FMN. ATP + Riboflavin <=> ADP + FMN (R00549, EC 2.7.1.26). Catalysed by riboflavin kinase / FMN adenylyltransferase: ribF (ELX58_02085).
* FMN => FAD. ATP + FMN <=> Diphosphate + FAD (R00161, EC 2.7.7.2). Catalysed by riboflavin kinase / FMN adenylyltransferase: ribF.
* Adenylyl-[sulfur-carrier protein] => Thiocarboxy-[sulfur-carrier protein]. [Enzyme]-S-sulfanylcysteine + Adenylyl-[sulfur-carrier protein] + Reduced acceptor <=> AMP + Thiocarboxy-[sulfur-carrier protein] + [Enzyme]-cysteine + Acceptor (R07461, EC 2.8.1.4). Catalysed by tRNA uracil 4-sulfurtransferase: thiI (ELX58_06500).
* 4-Amino-2-methyl-5-(phosphooxymethyl)pyrimidine => 4-Amino-5-hydroxymethyl-2-methylpyrimidine diphosphate. ATP + 4-Amino-2-methyl-5-(phosphooxymethyl)pyrimidine <=> ADP + 4-Amino-5-hydroxymethyl-2-methylpyrimidine diphosphate (R04509, EC 2.7.4.7). Catalysed by hydroxymethylpyrimidine/phosphomethylpyrimidine kinase: thiD (ELX58_00865), thiD (ELX58_02825).
* Nicotinate D-ribonucleotide => Deamino-NAD+. ATP + Nicotinate D-ribonucleotide <=> Diphosphate + Deamino-NAD+ (R03005, EC 2.7.7.18). Catalysed by nicotinate-nucleotide adenylyltransferase: ELX58_05890.
* Deamino-NAD+ => NAD+. ATP + Deamino-NAD+ + Ammonia <=> AMP + Diphosphate + NAD+ (R00189, EC 6.3.1.5). Catalysed by NAD+ synthase: ELX58_00720.
* D-Fructose 6-phosphate => D-Mannose 6-phosphate. D-Mannose 6-phosphate <=> D-Fructose 6-phosphate (R00772, EC 5.3.1.8). Catalysed by mannose-6-phosphate isomerase: ELX58_03110.
* Dihydropteroate => Dihydrofolate. ATP + Dihydropteroate + L-Glutamate <=> ADP + Orthophosphate + Dihydrofolate (R02237, EC 6.3.2.12, 6.3.2.17). Catalysed by dihydrofolate synthase / folylpolyglutamate synthase: ELX58_06490.
* Dihydrofolate <=> Tetrahydrofolate. Tetrahydrofolate + NAD+ <=> Dihydrofolate + NADH + H+ (R00936, EC 1.5.1.3). Catalysed by dihydrofolate reductase: ELX58_02375.
* Dihydrofolate <=> Tetrahydrofolate. Tetrahydrofolate + NADP+ <=> Dihydrofolate + NADPH + H+ (R00939, EC 1.5.1.3). Catalysed by dihydrofolate reductase: ELX58_02375.
* D-Glucose 1-phosphate => UDP-glucose. UTP + D-Glucose 1-phosphate <=> Diphosphate + UDP-glucose (R00289, EC 2.7.7.9). Catalysed by UTP--glucose-1-phosphate uridylyltransferase: galU (ELX58_06810).
* 2-Dehydropantoate => (R)-Pantoate. (R)-Pantoate + NADP+ <=> 2-Dehydropantoate + NADPH + H+ (R02472, EC 1.1.1.169). Catalysed by 2-dehydropantoate 2-reductase: ELX58_04640.
* Thiamine => Thiamin diphosphate. ATP + Thiamine <=> AMP + Thiamin diphosphate (R00619, EC 2.7.6.2). Catalysed by thiamine pyrophosphokinase: ELX58_05640.
* L-Glutamine => Carbamoyl phosphate. 2 ATP + L-Glutamine + HCO3- + H2O <=> 2 ADP + Orthophosphate + L-Glutamate + Carbamoyl phosphate (R00575, EC 6.3.5.5). Catalysed by carbamoyl-phosphate synthase large subunit: ELX58_05205; carbamoyl-phosphate synthase small subunit: ELX58_05210.
* Phylloquinone => Phylloquinol. Phylloquinone + NADH + H+ <=> Phylloquinol + NAD+ (R03816, EC 1.6.5.2). Catalysed by NAD(P)H dehydrogenase (quinone): ELX58_05420; NAD(P)H dehydrogenase (quinone): ELX58_03345.
* Menaquinone => Menaquinol. Menaquinone + H+ + NADH <=> Menaquinol + NAD+ (R02964, EC 1.6.5.2). Catalysed by NAD(P)H dehydrogenase (quinone): ELX58_05420; NAD(P)H dehydrogenase (quinone): ELX58_03345.
* NAD+ => NADP+. ATP + NAD+ <=> ADP + NADP+ (R00104, EC 2.7.1.23). Catalysed by NAD+ kinase: ELX58_01705.
* Dihydrofolate <=> Folate. Dihydrofolate + NAD+ <=> Folate + NADH + H+ (R02235, EC 1.5.1.3). Catalysed by dihydrofolate reductase: ELX58_02375.
* Folate => Tetrahydrofolate. Tetrahydrofolate + 2 NAD+ <=> Folate + 2 NADH + 2 H+ (R00937, EC 1.5.1.3). Catalysed by dihydrofolate reductase: ELX58_02375.
* Tetrahydrofolate <=> THF-L-glutamate. ATP + Tetrahydrofolate + L-Glutamate <=> ADP + Orthophosphate + THF-L-glutamate (R00942, EC 6.3.2.17). Catalysed by dihydrofolate synthase / folylpolyglutamate synthase: ELX58_06490.
* Folate => Tetrahydrofolate. Tetrahydrofolate + 2 NADP+ <=> Folate + 2 NADPH + 2 H+ (R00940, EC 1.5.1.3). Catalysed by dihydrofolate reductase: ELX58_02375.
* Dihydrofolate <=> Folate. Dihydrofolate + NADP+ <=> Folate + NADPH + H+ (R02236, EC 1.5.1.3). Catalysed by dihydrofolate reductase: ELX58_02375.
* 4-Amino-5-hydroxymethyl-2-methylpyrimidine => 4-Amino-2-methyl-5-(phosphooxymethyl)pyrimidine. ATP + 4-Amino-5-hydroxymethyl-2-methylpyrimidine <=> ADP + 4-Amino-2-methyl-5-(phosphooxymethyl)pyrimidine (R03471, EC 2.7.1.49). Catalysed by hydroxymethylpyrimidine/phosphomethylpyrimidine kinase: thiD.
* L-Methionine => S-Adenosyl-L-methionine. Orthophosphate + Diphosphate + S-Adenosyl-L-methionine <=> ATP + L-Methionine + H2O (R00177, EC 2.5.1.6). Catalysed by S-adenosylmethionine synthetase: ELX58_06140.
* Nicotinate => Nicotinate D-ribonucleotide. Nicotinate D-ribonucleotide + Diphosphate + ADP + Orthophosphate <=> Nicotinate + 5-Phospho-alpha-D-ribose 1-diphosphate + ATP + H2O + H+ (R01724, EC 6.3.4.21). Catalysed by nicotinate phosphoribosyltransferase: ELX58_00820, ELX58_02960.
* L-Cysteine => [Enzyme]-S-sulfanylcysteine. [Enzyme]-cysteine + L-Cysteine <=> [Enzyme]-S-sulfanylcysteine + L-Alanine (R07460, EC 2.8.1.7). Catalysed by cysteine desulfurase: ELX58_01805, ELX58_06505.
* 7,8-Dihydrobiopterin => Tetrahydrobiopterin. Tetrahydrobiopterin + NADP+ <=> 7,8-Dihydrobiopterin + NADPH + H+ (R11765, EC 1.5.1.3). Catalysed by dihydrofolate reductase: ELX58_02375.
* THF-polyglutamate <=> THF-polyglutamate. ATP + THF-polyglutamate(n) + L-Glutamate <=> ADP + Orthophosphate + THF-polyglutamate(n+1) (R04241, EC 6.3.2.17). Catalysed by dihydrofolate synthase / folylpolyglutamate synthase: ELX58_06490.

The pathway described above: Biosynthesis of cofactors - Acetilactobacillus jinshanensis
KEGG pathway lji01240
Class: Pathway map

[Modules complete in this genome]
* C1-unit interconversion, prokaryotes (M00140)
* Coenzyme A biosynthesis, pantothenate => CoA (M00120)
